A KEGG organism pathway
Organism: Altererythrobacter sp. N1 (Prokaryotes > Bacteria > Alphaproteobacteria > Altererythrobacter)
Genes are placed on KEGG's reference pathway by orthology. The organism may not use every step.
Only part of this genome's gene assignments is listed here.

## Reaction sequence 1 (genes listed for only part of it)
(1) Propanoyl-CoA => (S)-Methylmalonyl-CoA. Reaction R01859.
(2) (S)-Methylmalonyl-CoA <=> (R)-Methylmalonyl-CoA. (R)-Methylmalonyl-CoA <=> (S)-Methylmalonyl-CoA (R02765, EC 5.1.99.1). Catalysed by methylmalonyl-CoA/ethylmalonyl-CoA epimerase: mce (LBX01_10695).
(3) (R)-Methylmalonyl-CoA <=> Succinyl-CoA (R00833, EC 5.4.99.2). Catalysed by methylmalonyl-CoA mutase: scpA (LBX01_10700).

## Further reactions
  Enzyme N6-(dihydrolipoyl)lysine => Enzyme N6-(lipoyl)lysine. Enzyme N6-(dihydrolipoyl)lysine + NAD+ <=> Enzyme N6-(lipoyl)lysine + NADH + H+ (R07618, EC 1.8.1.4). Catalysed by dihydrolipoyl dehydrogenase: lpdA (LBX01_10145), lpdA (LBX01_11305).
  3-Methylcrotonyl-CoA => 3-Methylglutaconyl-CoA. ATP + 3-Methylcrotonyl-CoA + HCO3- <=> ADP + Orthophosphate + 3-Methylglutaconyl-CoA (R04138, EC 6.4.1.4). Catalysed by 3-methylcrotonyl-CoA carboxylase alpha subunit: LBX01_16010.
  L-Leucine <=> 4-Methyl-2-oxopentanoate. L-Leucine + H2O + NAD+ <=> 4-Methyl-2-oxopentanoate + Ammonia + NADH + H+ (R01088, EC 1.4.1.9). Catalysed by leucine dehydrogenase: LBX01_14710.
  2-Methylbut-2-enoyl-CoA => (2S,3S)-3-Hydroxy-2-methylbutanoyl-CoA. (2S,3S)-3-Hydroxy-2-methylbutanoyl-CoA <=> 2-Methylbut-2-enoyl-CoA + H2O (R04204, EC 4.2.1.17). Catalysed by enoyl-CoA hydratase: LBX01_10430.
  2-Methylacetoacetyl-CoA => Propanoyl-CoA + Acetyl-CoA. Propanoyl-CoA + Acetyl-CoA <=> CoA + 2-Methylacetoacetyl-CoA (R00927, EC 2.3.1.16). Catalysed by acetyl-CoA acyltransferase: LBX01_16245.
  Acetyl-CoA <=> Acetoacetyl-CoA. 2 Acetyl-CoA <=> CoA + Acetoacetyl-CoA (R00238, EC 2.3.1.16, 2.3.1.9). Catalysed by acetyl-CoA C-acetyltransferase: LBX01_06415; acetyl-CoA acyltransferase: LBX01_16245.
  2-Methylprop-2-enoyl-CoA => (S)-3-Hydroxyisobutyryl-CoA. 2-Methylprop-2-enoyl-CoA + H2O <=> (S)-3-Hydroxyisobutyryl-CoA (R04224, EC 4.2.1.17). Catalysed by enoyl-CoA hydratase: LBX01_10430.
  (S)-3-Hydroxyisobutyrate <=> (S)-Methylmalonate semialdehyde. (S)-3-Hydroxyisobutyrate + NAD+ <=> (S)-Methylmalonate semialdehyde + NADH + H+ (R05066, EC 1.1.1.31). Catalysed by 3-hydroxyisobutyrate dehydrogenase: mmsB (LBX01_10435).
  (S)-Methylmalonate semialdehyde => Methylmalonate. (S)-Methylmalonate semialdehyde + NAD+ + H2O <=> Methylmalonate + NADH + H+ (R03869, EC 1.2.1.3). Catalysed by aldehyde dehydrogenase (NAD+): LBX01_06660.
  3-Methylcrotonyl-CoA <=> 3-Hydroxyisovaleryl-CoA. 3-Hydroxyisovaleryl-CoA <=> 3-Methylcrotonyl-CoA + H2O (R04137, EC 4.2.1.17). Catalysed by enoyl-CoA hydratase: LBX01_10430.
  L-Valine <=> 3-Methyl-2-oxobutanoic acid. L-Valine + H2O + NAD+ <=> 3-Methyl-2-oxobutanoic acid + Ammonia + NADH + H+ (R01434, EC 1.4.1.9). Catalysed by leucine dehydrogenase: LBX01_14710.

This pathway is Valine, leucine and isoleucine degradation - Altererythrobacter sp. N1.
KEGG pathway altn00280
Class: Metabolism > Amino acid metabolism
